Cecum.out.p_ctg.gfa.seq.fa.len.linear.fa.bin.852 (ParkinsonLab/ChickenGIT_modeling): aromatic biogenic amine degradation (bacteria)
Organism: an organism or community that the file does not name
18 reactions and 1 gene.

- H2O + O2 + Tryptamine => NH3 + H2O2 + Indoleacetaldehyde in the cytosol. Tryptamine:oxygen oxidoreductase(deaminating)(flavin-containing) (EC 1.4.3.4, 1.4.3.9), encoded by sequence_2_516020_517087.
- H2O + O2 + Tyramine => NH3 + H2O2 + 4-Hydroxyphenylacetaldehyde in the cytosol. Tyramine:oxygen oxidoreductase(deaminating)(flavin-containing) (EC 1.4.3.4, 1.4.3.9), encoded by sequence_2_516020_517087.
- H2O + O2 + Aminoacetone => NH3 + H2O2 + 2-Oxopropanal in the cytosol. Aminoacetone:oxygen oxidoreductase(deaminating)(flavin-containing) (EC 1.4.3.4, 1.4.3.9), encoded by sequence_2_516020_517087.
- H2O + O2 + Arterenol => NH3 + H2O2 + 3,4-Dihydroxymandelaldehyde in the cytosol. 4-[(1R)-2-Amino-1-hydroxyethyl]-1,2-benzenediol:oxygen oxidoreductase(deaminating)(flavin-containing) (EC 1.4.3.4, 1.4.3.9), encoded by sequence_2_516020_517087.
- H2O + O2 + Phenethylamine => NH3 + H2O2 + alpha-Tolualdehyde in the cytosol. Phenethylamine:oxygen oxidoreductase (deaminating) (EC 1.4.3.4, 1.4.3.9), encoded by sequence_2_516020_517087.
- H2O + O2 + Serotonin => NH3 + H2O2 + 5-Hydroxyindoleacetaldehyde in the cytosol. 5-Hydroxytryptamine:oxygen oxidoreductase(deaminating)(flavin-containing) (EC 1.4.3.4, 1.4.3.9), encoded by sequence_2_516020_517087.
- H2O + O2 + L-Adrenaline => H2O2 + 3,4-Dihydroxymandelaldehyde + Methanamine in the cytosol. 4-[(1R)-1-Hydroxy-2-(methylamino)ethyl]-1,2-benzenediol:oxygen oxidoreductase(deaminating)(flavin-containing) (EC 1.4.3.4, 1.4.3.9), encoded by sequence_2_516020_517087.
- H2O + O2 + N-Acetylputrescine => NH3 + H2O2 + N4-Acetylaminobutanal in the cytosol. N-Acetylputrescine:oxygen oxidoreductase(deaminating)(flavin-containing) (EC 1.4.3.4, 1.4.3.9), encoded by sequence_2_516020_517087.
- H2O + O2 + Dopamine => NH3 + H2O2 + Protocatechuatealdehyde in the cytosol. 4-(2-Aminoethyl)-1,2-benzenediol:oxygen oxidoreductase(deaminating)(flavin-containing) (EC 1.4.3.4, 1.4.3.9), encoded by sequence_2_516020_517087.
- H2O + O2 + 3-Methylhistamine => NH3 + H2O2 + Methylimidazoleacetaldehyde in the cytosol. N-Methylhistamine:oxygen oxidoreductase (deaminating) (copper-containing) (EC 1.4.3.4, 1.4.3.9), encoded by sequence_2_516020_517087.
- H2O + O2 + 3-Methoxytyramine => NH3 + H2O2 + 3-Methoxy-4-hydroxyphenylacetaldehyde in the cytosol. 3-Methoxytyramine:oxygen oxidoreductase (deaminating) (copper-containing) (EC 1.4.3.4, 1.4.3.9), encoded by sequence_2_516020_517087.
- H2O + O2 + L-Normetanephrine => NH3 + H2O2 + 3-Methoxy-4-hydroxyphenylglycolaldehyde in the cytosol. L-Normetanephrine:oxygen oxidoreductase (deaminating) (copper-containing) (EC 1.4.3.4, 1.4.3.9), encoded by sequence_2_516020_517087.
- H2O + O2 + L-Metanephrine => H2O2 + Methanamine + 3-Methoxy-4-hydroxyphenylglycolaldehyde in the cytosol. L-Metanephrine:oxygen oxidoreductase (deaminating) (flavin-containing) (EC 1.4.3.4, 1.4.3.9), encoded by sequence_2_516020_517087.
- O2 + 3-Hydroxykynurenamine => NH3 + H2O2 + Quinoline-4,8-diol in the cytosol. 3-Hydroxykynurenamine:oxygen oxidoreductase(deaminating)(flavin-containing) (EC 1.4.3.4, 1.4.3.9), encoded by sequence_2_516020_517087.
- O2 + 5-Hydroxykynurenamine => NH3 + H2O2 + Quinoline-4,6-diol in the cytosol. 5-Hydroxykynurenamine:oxygen oxidoreductase(deaminating)(flavin-containing) (EC 1.4.3.4, 1.4.3.9), encoded by sequence_2_516020_517087.
- H2O + O2 + Didemethylcitalopram => NH3 + H2O2 + Citalopram aldehyde in the cytosol. didemethylcitalopram:oxygen oxidoreductase(deaminating)(flavin-containing) (EC 1.4.3.4, 1.4.3.9), encoded by sequence_2_516020_517087.
- H2O + O2 + Citalopram => H2O2 + Citalopram aldehyde + (CH3)2NH in the cytosol. Citalopram:oxygen oxidoreductase(deaminating)(flavin-containing) (EC 1.4.3.4, 1.4.3.9), encoded by sequence_2_516020_517087.
- H2O + O2 + Demethylcitalopram => H2O2 + Methanamine + Citalopram aldehyde in the cytosol. Demethylcitalopram:oxygen oxidoreductase(deaminating)(flavin-containing) (EC 1.4.3.4, 1.4.3.9), encoded by sequence_2_516020_517087.